Model Exported from COBRA Toolbox (emilpaulitz/PCM): Galactose metabolism
Organism: an organism or community that the file does not name
10 reactions and 11 genes.

1. ITP:D-tagatose 6-phosphate 1-phosphotransferase (R03239), EC 2.7.1.11
   ITP + D-Tagatose 6-phosphate -> IDP + D-Tagatose 1,6-bisphosphate  (chloroplast)
   Genes: Lj0g3v0258989.1 or Lj2g3v1453880.1

2. sucrose glucohydrolase (R00801), EC 3.2.1.10, 3.2.1.20, 3.2.1.26, 3.2.1.48
   H2O, water + Sucrose -> Glucose + D-Fructose  (chloroplast)
   Genes: Lj4g3v2253510.1
   Note: Evidence and GPR from Uniprot or BRENDA

3. 1-alpha-D-galactosyl-myo-inositol:raffinose galactosyltransferase (R03418), EC 2.4.1.67
   Raffinose + alpha-D-Galactosyl-(1->3)-1D-myo-inositol -> myo-Inositol + Stachyose  (chloroplast)
   Genes: unknown gene
   Note: Evidence and GPR from Uniprot or BRENDA

4. alpha-D-Glucose 1-phosphate 1,6-phosphomutase (R00959), EC 5.4.2.2
   2 H+, proton + Glucose 1-phosphate <-> alpha-D-Glucose 6-phosphate  (chloroplast)
   Genes: Lj5g3v2029660.1 or Lj5g3v2029660.2

5. ATP:D-tagatose-6-phosphate 1-phosphotransferase (R03236), EC 2.7.1.11
   Adenosine 5-triphosphate + H+, proton + D-Tagatose 6-phosphate -> Adenosine 5-diphosphate + D-Tagatose 1,6-bisphosphate  (chloroplast)
   Genes: Lj0g3v0258989.1 or Lj2g3v1453880.1

6. ATP:alpha-D-galactose 1-phosphotransferase (R01092), EC 2.7.1.6
   Adenosine 5-triphosphate + H+, proton + alpha-D-Galactose <-> Adenosine 5-diphosphate + alpha-D-Galactose 1-phosphate  (chloroplast)
   Genes: Potri.008G102800 or Potri.010G148100
   Note: Evidence and GPR from Uniprot or BRENDA

7. UDP-glucose:alpha-D-galactose-1-phosphate uridylyltransferase (R00955), EC 2.7.7.12
   UDP-Glucose + alpha-D-Galactose 1-phosphate <-> UDP-alpha-D-galactose + 2 H+, proton + Glucose 1-phosphate  (chloroplast)
   Note: Evidence and GPR from Uniprot or BRENDA

8. UTP:alpha-D-galactose-1-phosphate uridylyltransferase (R00502), EC 2.7.7.10, 2.7.7.64
   Uridine triphosphate + alpha-D-Galactose 1-phosphate <-> Diphosphate, Pyrophosphate + UDP-alpha-D-galactose + H+, proton  (chloroplast)
   Genes: Potri.002G077400 or Potri.005G183200 or Potri.019G034400 or Potri.006G233200
   Note: Evidence and GPR from Uniprot or BRENDA

9. CTP:D-tagatose 6-phosphate 1-phosphotransferase (R03237), EC 2.7.1.11
   Cytidine triphosphate + H+, proton + D-Tagatose 6-phosphate -> CDP + D-Tagatose 1,6-bisphosphate  (chloroplast)
   Genes: Lj0g3v0258989.1 or Lj2g3v1453880.1

10. UTP:D-tagatose 6-phosphate 1-phosphotransferase (R03238), EC 2.7.1.11
   Uridine triphosphate + H+, proton + D-Tagatose 6-phosphate -> Uridine diphosphate + D-Tagatose 1,6-bisphosphate  (chloroplast)
   Genes: Lj0g3v0258989.1 or Lj2g3v1453880.1